Model Exported from COBRA Toolbox (gksuraishkumar/SPUM): Amino acid metabolism (part 6 of 8)
Organism: an organism or community that the file does not name
1139 reactions and 797 genes.

699. ITP:cytidine 5'-phosphotransferase (bm00885), EC 2.7.1.48
   ITP + Cytidine → H+ + CMP + IDP  (cytoplasm)
   Genes: COBRAProtein705 [BMD_4589]

700. uridine kinase (bm00929), EC 2.7.1.48
   UTP + Uridine → H+ + UDP + UDP-N-acetylmuramoyl-L-alanyl-D-glutamyl-meso-2,6-diaminopimeloyl-D-alanyl-D-alanine  (cytoplasm)
   Genes: COBRAProtein705 [BMD_4589]

701. uridine kinase (bm00932), EC 2.7.1.48
   Uridine + dCTP → H+ + UDP-N-acetylmuramoyl-L-alanyl-D-glutamyl-meso-2,6-diaminopimeloyl-D-alanyl-D-alanine + dCDP  (cytoplasm)
   Genes: COBRAProtein705 [BMD_4589]

702. nucleoside-diphosphate kinase (bm00895), EC 2.7.4.6
   ATP + dCDP ⇌ ADP + dCTP  (cytoplasm)
   Genes: COBRAProtein677 [BMD_4314]

703. uridine kinase (bm00927), EC 2.7.1.48
   Cytidine + dCTP → H+ + CMP + dCDP  (cytoplasm)
   Genes: COBRAProtein705 [BMD_4589]

704. cytidylate kinase (bm00896), EC 2.7.4.25
   ATP + dCMP ⇌ ADP + dCDP  (cytoplasm)
   Genes: COBRAProtein713 [BMD_4332]

705. uridine kinase (bm00933), EC 2.7.1.48
   Uridine + dUTP → H+ + UDP-N-acetylmuramoyl-L-alanyl-D-glutamyl-meso-2,6-diaminopimeloyl-D-alanyl-D-alanine + dUDP  (cytoplasm)
   Genes: COBRAProtein705 [BMD_4589]

706. dTMP kinase (bm00900), EC 2.7.4.9
   ATP + dUMP ⇌ ADP + dUDP  (cytoplasm)
   Genes: COBRAProtein717 [BMD_0046]

707. nucleoside-diphosphate kinase (bm00901), EC 2.7.4.6
   ATP + dUDP → ADP + dUTP  (cytoplasm)
   Genes: COBRAProtein677 [BMD_4314]

708. uridine kinase (bm00924), EC 2.7.1.48
   Cytidine + dUTP → H+ + CMP + dUDP  (cytoplasm)
   Genes: COBRAProtein705 [BMD_4589]

709. Uridine ion-coupled transport (Rt_bm01085)
   H+_e [extracellular] + Uridine_e [extracellular] ⇌ H+ [cytoplasm] + Uridine [cytoplasm]
   Genes: COBRAProtein987 [BMD_3552] or COBRAProtein986 [BMD_2812] or COBRAProtein985 [BMD_0826]

710. uridine kinase (bm00883), EC 2.7.1.48
   ATP + Cytidine → H+ + ADP + CMP  (cytoplasm)
   Genes: COBRAProtein705 [BMD_4589]

711. GTP:cytidine 5'-phosphotransferase (bm00884), EC 2.7.1.48
   GTP + Cytidine → H+ + CMP + GDP  (cytoplasm)
   Genes: COBRAProtein705 [BMD_4589]

712. uridine kinase (bm00923), EC 2.7.1.48
   UTP + Cytidine → H+ + CMP + UDP  (cytoplasm)
   Genes: COBRAProtein705 [BMD_4589]

713. Cytidine ion-coupled transport (Rt_bm01084)
   H+_e [extracellular] + Cytidine_e [extracellular] ⇌ H+ [cytoplasm] + Cytidine [cytoplasm]
   Genes: COBRAProtein987 [BMD_3552] or COBRAProtein986 [BMD_2812] or COBRAProtein985 [BMD_0826]

714. hypoxanthine phosphoribosyltransferase/xanthine phosphoribosyltransferase (bm00835), EC 2.4.2.8, 2.4.2.22
   5-Phospho-alpha-D-ribose1-diphosphate + Xanthine → Diphosphate + Xanthosine5-phosphate  (cytoplasm)
   Genes: COBRAProtein672 [BMD_0088] or COBRAProtein678 [BMD_1432]

715. deoxyuridine transport in via proton symport (Rt_bm01086)
   H+_e [extracellular] + Deoxyuridine_e [extracellular] ⇌ H+ [cytoplasm] + Deoxyuridine [cytoplasm]
   Genes: COBRAProtein987 [BMD_3552] or COBRAProtein986 [BMD_2812] or COBRAProtein985 [BMD_0826]

716. thymidine kinase (bm00899), EC 2.7.1.21
   ATP + Deoxyuridine → H+ + ADP + dUMP  (cytoplasm)
   Genes: COBRAProtein716 [BMD_5156]

717. deoxyinosine transport in via proton symport (Rt_bm01087)
   H+_e [extracellular] + Deoxyinosine_e [extracellular] ⇌ H+ [cytoplasm] + Deoxyinosine [cytoplasm]
   Genes: COBRAProtein987 [BMD_3552] or COBRAProtein986 [BMD_2812] or COBRAProtein985 [BMD_0826]

718. adenosine transport (Rt_bm01089)
   H+_e [extracellular] + Adenosine_e [extracellular] ⇌ H+ [cytoplasm] + Adenosine [cytoplasm]
   Genes: COBRAProtein987 [BMD_3552] or COBRAProtein986 [BMD_2812] or COBRAProtein985 [BMD_0826]

719. deoxycytidine kinase (bm00820), EC 2.7.1.74
   ATP + Adenosine ⇌ H+ + AMP + ADP  (cytoplasm)
   Genes: COBRAProtein674 [BMD_0019]

720. deoxyguanosine transport in via proton symport (Rt_bm01092)
   H+_e [extracellular] + Deoxyguanosine_e [extracellular] ⇌ H+ [cytoplasm] + Deoxyguanosine [cytoplasm]
   Genes: COBRAProtein987 [BMD_3552] or COBRAProtein986 [BMD_2812] or COBRAProtein985 [BMD_0826]

721. deoxyguanosine kinase (bm00847), EC 2.7.1.113
   ATP + Deoxyguanosine ⇌ H+ + ADP + dGMP  (cytoplasm)
   Genes: COBRAProtein685 [BMD_0020]

722. Deoxycytidine ion-coupled transport (Rt_bm01093)
   H+_e [extracellular] + Deoxycytidine_e [extracellular] ⇌ H+ [cytoplasm] + Deoxycytidine [cytoplasm]
   Genes: COBRAProtein987 [BMD_3552] or COBRAProtein986 [BMD_2812] or COBRAProtein985 [BMD_0826]

723. deoxycytidine kinase (bm00819), EC 2.7.1.74
   ATP + Deoxycytidine ⇌ H+ + ADP + dCMP  (cytoplasm)
   Genes: COBRAProtein674 [BMD_0019]

724. dCMP deaminase (bm00898), EC 3.5.4.12
   H2O + H+ + dCMP → Ammonia + dUMP  (cytoplasm)
   Genes: COBRAProtein715 [BMD_4562]

725. cytidine deaminase (bm00897), EC 3.5.4.5
   H2O + H+ + Deoxycytidine → Ammonia + Deoxyuridine  (cytoplasm)
   Genes: COBRAProtein709 [BMD_4535] or COBRAProtein714 [BMD_2813]

726. purine-cytosine permease (Rt_bm01096)
   H+_e [extracellular] + Cytosine_e [extracellular] → H+ [cytoplasm] + Cytosine [cytoplasm]
   Genes: COBRAProtein890 [BMD_3361] or COBRAProtein889 [BMD_2216] or COBRAProtein976 [BMD_0755]

727. FMN permease (Rt_bm01106)
   H+_e [extracellular] + FMN [extracellular] → H+ [cytoplasm] + FMN [cytoplasm]
   Genes: COBRAProtein991 [BMD_4350]

728. Thiamine transport (Rt_bm01110)
   H+_e [extracellular] + Thiamine_e [extracellular] → H+ [cytoplasm] + Thiamine [cytoplasm]
   Genes: COBRAProtein889 [BMD_2216] or COBRAProtein890 [BMD_3361]

729. FE3+ transport (Rt_bm01617)
   H+_e [extracellular] + Fe3+_e [extracellular] → H+ [cytoplasm] + Fe3+ [cytoplasm]
   Genes: COBRAProtein770 [BMD_0873] or COBRAProtein771 [BMD_0874] or COBRAProtein772 [BMD_1507] or COBRAProtein773 [BMD_1508] or COBRAProtein780 [BMD_2963] or COBRAProtein1103 [BMD_4998] or COBRAProtein786 [BMD_4999]

730. shikimate 3P transport (Rt_bm01687)
   H+ [cytoplasm] + Shikimate3-phosphate [cytoplasm] ⇌ H+_e [extracellular] + Shikimate3-phosphate_e [extracellular]

731. Tr2 (Rt_bm01702)
   H+ [cytoplasm] + Stachyose [cytoplasm] ⇌ H+_e [extracellular] + Stachyose [extracellular]
   Genes: (COBRAProtein860 [BMD_1425] and COBRAProtein861 [BMD_1426] and COBRAProtein862 [BMD_1427]) or (COBRAProtein863 [BMD_2369] and COBRAProtein864 [BMD_2370] and COBRAProtein865 [BMD_2371]) or (COBRAProtein866 [BMD_2738] and COBRAProtein867 [BMD_2739] and COBRAProtein868 [BMD_2740]) or (COBRAProtein869 [BMD_2829] and COBRAProtein870 [BMD_2830] and COBRAProtein871 [BMD_2831]) or COBRAProtein859 [BMD_0606]

732. Tr14 (Rt_bm01703)
   H+ [cytoplasm] + Salicin_e [cytoplasm] ⇌ Salicin_e [extracellular] + H+_e [extracellular]
   Genes: COBRAProtein1117 [BMD_1283]

733. Tr13 (Rt_bm01706)
   H+ [cytoplasm] + Dextrin(n) [cytoplasm] ⇌ H+_e [extracellular] + Dextrin_e [extracellular]
   Genes: COBRAProtein728 [BMD_0563] or COBRAProtein1121 [BMD_0906] or COBRAProtein729 [BMD_1428]

734. aminotransferase (mtnE, mtnV) (bm00073), EC 2.6.1.0
   L-Aspartate + 4-Methylthio-2-oxobutanoicacid → Oxaloacetate + L-Methionine  (cytoplasm)
   Genes: COBRAProtein93 [BMD_1233]

735. L-aspartate oxidase (bm00657), EC 1.4.3.16
   L-Aspartate + O2 → H+ + H2O2 + Iminoaspartate  (cytoplasm)
   Genes: COBRAProtein11 [BMD_4638]

736. glutamate decarboxylase (gadB)/aspartate 1-decarboxylase (panD) (bm00672), EC 4.1.1.15, 4.1.1.11
   H+ + L-Aspartate → CO2 + beta-Alanine  (cytoplasm)
   Genes: COBRAProtein12 [BMD_2444] or COBRAProtein558 [BMD_1373]

737. adenylosuccinate synthase (bm00817), EC 6.3.4.4
   L-Aspartate + GTP + IMP → 2 H+ + Orthophosphate + GDP + N6-(1,2-Dicarboxyethyl)-AMP  (cytoplasm)
   Genes: COBRAProtein673 [BMD_5250]

738. adenylosuccinate lyase (bm00818), EC 4.3.2.2
   N6-(1,2-Dicarboxyethyl)-AMP → Fumarate + AMP  (cytoplasm)
   Genes: COBRAProtein667 [BMD_0273]

739. aldose 1-epimerase (bm01242), EC 5.1.3.3
   D-Glucose ⇌ beta-D-Glucose  (cytoplasm)
   Genes: COBRAProtein1077 [BMD_1850]

740. ribonucleoside-diphosphate reductase (bm00844), EC 1.17.4.1
   thioredoxindithiol + GDP → H2O + thioredoxindisulfide + dGDP  (cytoplasm)
   Genes: COBRAProtein684 [BMD_4872] and COBRAProtein683 [BMD_4871]

741. ribonucleoside-diphosphate reductase (bm00894), EC 1.17.4.1
   ADP + thioredoxindithiol → H2O + thioredoxindisulfide + dADP  (cytoplasm)
   Genes: COBRAProtein684 [BMD_4872] and COBRAProtein683 [BMD_4871]

742. ribonucleoside-diphosphate reductase (bm00902), EC 1.17.4.1
   thioredoxindithiol + UDP → H2O + thioredoxindisulfide + dUDP  (cytoplasm)
   Genes: COBRAProtein684 [BMD_4872] and COBRAProtein683 [BMD_4871]

743. ribonucleoside-diphosphate reductase (bm00916), EC 1.17.4.1
   thioredoxindithiol + CDP → H2O + thioredoxindisulfide + dCDP  (cytoplasm)
   Genes: COBRAProtein684 [BMD_4872] and COBRAProtein683 [BMD_4871]

744. cystathionine gamma-synthase (metB) (bm00052), EC 2.5.1.48
   H2O + O-Succinyl-L-homoserine → Ammonia + H+ + Succinate + 2-Oxobutanoate  (cytoplasm)
   Genes: COBRAProtein71 [BMD_1878] or COBRAProtein70 [BMD_1396]

745. methylmalonyl-CoA mutase (bm00111), EC 5.4.99.2
   (R)-Methylmalonyl-CoA ⇌ Succinyl-CoA  (cytoplasm)
   Genes: COBRAProtein119 [BMD_4422] or COBRAProtein118 [BMD_4421]

746. 2-oxoacid oxidoreductase (ferredoxin) (bm00291), EC 1.2.7.11
   3 H+ + 2-Oxoglutarate + CoA + 2 Oxidizedferredoxin ⇌ CO2 + Succinyl-CoA + 2 Reducedferredoxin  (cytoplasm)
   Genes: COBRAProtein275 [BMD_4101] and COBRAProtein274 [BMD_4100]
   Evidence: PMID 33959, 193830, 7793982, 8215434

747. (E)-4-hydroxy-3-methylbut-2-en-1-yl-diphosphate:oxidized flavodoxin oxidoreductase (bm01184), EC 1.17.7.1, 1.17.7.3
   2 Reducedferredoxin + 2-C-Methyl-D-erythritol2,4-cyclodiphosphate → H2O + 3 H+ + 2 Oxidizedferredoxin + 1-Hydroxy-2-methyl-2-butenyl4-diphosphate  (cytoplasm)
   Genes: COBRAProtein1006 [BMD_4513]

748. 4-hydroxy-3-methylbut-2-enyl diphosphate reductase (bm01127), EC 1.17.7.4
   NADH + H+ + 1-Hydroxy-2-methyl-2-butenyl4-diphosphate → NAD+ + H2O + Dimethylallyldiphosphate  (cytoplasm)
   Genes: COBRAProtein1007 [BMD_4523]

749. biotin synthetase (bm00695), EC 2.8.1.6
   S-Adenosyl-L-methionine + Dethiobiotin + Sulfur → H+ + L-Methionine + Biotin + 5-Deoxyadenosine  (cytoplasm)
   Genes: COBRAProtein582 [BMD_0460]

750. biotin---[biotin carboxyl-carrier protein] ligase (bm01251), EC 6.3.4.15
   ATP + Biotin → Diphosphate + Biotinyl-5'-AMP  (cytoplasm)
   Genes: COBRAProtein1084 [BMD_1370]

751. ubiquinone/menaquinone biosynthesis methyltransferase (bm00789), EC 2.1.1.163
   S-Adenosyl-L-methionine + 2-Phytyl-1,4-naphthoquinone → H+ + S-Adenosyl-L-homocysteine + Phylloquinone  (cytoplasm)
   Genes: COBRAProtein651 [BMD_4316]

752. lipoyl synthase (bm01250), EC 2.8.1.8
   2 S-Adenosyl-L-methionine + 2 Sulfurdonor + ProteinN6-(octanoyl)lysine → 2 L-Methionine + 2 5-Deoxyadenosine + ProteinN6-(lipoyl)lysine  (cytoplasm)
   Genes: COBRAProtein583 [BMD_4971]

753. acyl-CoA dehydrogenase (bm00494), EC 1.3.8.7
   FAD + Hexanoyl-CoA → FADH2 + trans-Hex-2-enoyl-CoA  (cytoplasm)
   Genes: COBRAProtein109 [BMD_2315]

754. enoyl-CoA hydratase (bm00495), EC 4.2.1.17
   H2O + trans-Hex-2-enoyl-CoA ⇌ (S)-Hydroxyhexanoyl-CoA  (cytoplasm)
   Genes: COBRAProtein110 [BMD_4718]

755. 3-hydroxyacyl-CoA dehydrogenase (bm00496), EC 1.1.1.35
   NAD+ + (S)-Hydroxyhexanoyl-CoA ⇌ NADH + H+ + 3-Oxohexanoyl-CoA  (cytoplasm)
   Genes: COBRAProtein111 [BMD_4992]

756. acyl-CoA dehydrogenase (hexanoyl-CoA) (bm01634), EC 1.3.8.7
   NADH + H+ + trans-Hex-2-enoyl-CoA → NAD+ + Hexanoyl-CoA  (cytoplasm)
   Genes: COBRAProtein109 [BMD_2315]

757. acyl-CoA dehydrogenase (bm00486), EC 1.3.8.7
   FAD + Decanoyl-CoA → FADH2 + trans-Dec-2-enoyl-CoA  (cytoplasm)
   Genes: COBRAProtein109 [BMD_2315]

758. enoyl-CoA hydratase (bm00487), EC 4.2.1.17
   H2O + trans-Dec-2-enoyl-CoA ⇌ (S)-Hydroxydecanoyl-CoA  (cytoplasm)
   Genes: COBRAProtein110 [BMD_4718]

759. acyl-CoA dehydrogenase (decanoyl-CoA) (bm01636), EC 1.3.8.7
   NADH + H+ + trans-Dec-2-enoyl-CoA → NAD+ + Decanoyl-CoA  (cytoplasm)
   Genes: COBRAProtein109 [BMD_2315]

760. acyl-CoA dehydrogenase (bm00482), EC 1.3.8.7
   FAD + Lauroyl-CoA → FADH2 + 2-trans-Dodecenoyl-CoA  (cytoplasm)
   Genes: COBRAProtein109 [BMD_2315]

761. enoyl-CoA hydratase (bm00483), EC 4.2.1.17
   H2O + 2-trans-Dodecenoyl-CoA ⇌ (S)-3-Hydroxydodecanoyl-CoA  (cytoplasm)
   Genes: COBRAProtein110 [BMD_4718]

762. 3-hydroxyacyl-CoA dehydrogenase (bm00484), EC 1.1.1.35
   NAD+ + (S)-3-Hydroxydodecanoyl-CoA ⇌ NADH + H+ + 3-Oxododecanoyl-CoA  (cytoplasm)
   Genes: COBRAProtein111 [BMD_4992]

763. acyl-CoA dehydrogenase (dodecanoyl-CoA) (bm01637), EC 1.3.8.7
   NADH + H+ + 2-trans-Dodecenoyl-CoA → NAD+ + Lauroyl-CoA  (cytoplasm)
   Genes: COBRAProtein109 [BMD_2315]

764. acyl-CoA dehydrogenase (bm00478), EC 1.3.8.7
   FAD + tetradecanoyl-CoA(C14:0CoA) → 4 H+ + FADH2 + trans-Tetradec-2-enoyl-CoA  (cytoplasm)
   Genes: COBRAProtein109 [BMD_2315]

765. enoyl-CoA hydratase (bm00479), EC 4.2.1.17
   H2O + trans-Tetradec-2-enoyl-CoA ⇌ (S)-3-Hydroxytetradecanoyl-CoA  (cytoplasm)
   Genes: COBRAProtein110 [BMD_4718]

766. 3-hydroxyacyl-CoA dehydrogenase (bm00480), EC 1.1.1.35
   NAD+ + (S)-3-Hydroxytetradecanoyl-CoA ⇌ NADH + H+ + 3-Oxotetradecanoyl-CoA  (cytoplasm)
   Genes: COBRAProtein111 [BMD_4992]
   Evidence: PMID 126154, 2894831

767. acyl-CoA dehydrogenase (tetradecanoyl-CoA) (bm01638), EC 1.3.8.7
   NADH + 5 H+ + trans-Tetradec-2-enoyl-CoA → NAD+ + tetradecanoyl-CoA(C14:0CoA)  (cytoplasm)
   Genes: COBRAProtein109 [BMD_2315]

768. myristoyl-glycerol-3-phosphate O-acyltransferase (bm00511), EC 2.3.1.15
   sn-Glycerol3-phosphate + tetradecanoyl-CoA(C14:0CoA) → CoA + 1-tetradecanoyl-sn-glycerol 3-phosphate  (cytoplasm)
   Genes: COBRAProtein490 [BMD_2823] or COBRAProtein489 [BMD_2536] or COBRAProtein491 [BMD_4210]

769. myristoyl-1-acylglycerol-3-phosphate O-acyltransferase (bm00520), EC 2.3.1.51
   tetradecanoyl-CoA(C14:0CoA) + 1-tetradecanoyl-sn-glycerol 3-phosphate → CoA + 1,2-ditetradecanoyl-sn-glycerol 3-phosphate  (cytoplasm)
   Genes: COBRAProtein493 [BMD_4331] or COBRAProtein492 [BMD_2504]

770. diacylglycerol kinase (n-C16:0) (bm00605), EC 2.7.1.107
   ATP + 1,2-Diacyl-sn-glycerol ditetradecanoyl ⇌ ADP + 1,2-ditetradecanoyl-sn-glycerol 3-phosphate  (cytoplasm)
   Genes: COBRAProtein501 [BMD_0295]

771. acyl-CoA dehydrogenase (bm00490), EC 1.3.8.7
   FAD + Octanoyl-CoA → FADH2 + trans-Oct-2-enoyl-CoA  (cytoplasm)
   Genes: COBRAProtein109 [BMD_2315]

772. enoyl-CoA hydratase (bm00491), EC 4.2.1.17
   H2O + trans-Oct-2-enoyl-CoA ⇌ (S)-Hydroxyoctanoyl-CoA  (cytoplasm)
   Genes: COBRAProtein110 [BMD_4718]

773. 3-hydroxyacyl-CoA dehydrogenase (bm00492), EC 1.1.1.35
   NAD+ + (S)-Hydroxyoctanoyl-CoA ⇌ NADH + H+ + 3-Oxooctanoyl-CoA  (cytoplasm)
   Genes: COBRAProtein111 [BMD_4992]

774. acyl-CoA dehydrogenase (octanoyl-CoA) (bm01635), EC 1.3.8.7
   NADH + H+ + trans-Oct-2-enoyl-CoA → NAD+ + 8-Amino-7-oxononanoate  (cytoplasm)
   Genes: COBRAProtein109 [BMD_2315]

775. omega-amidase (bm01151), EC 3.5.1.3
   H2O + 2-Oxoglutaramate → Ammonia + 2-Oxoglutarate  (cytoplasm)
   Genes: COBRAProtein1029 [BMD_1722] or COBRAProtein1028 [BMD_1232]

776. 2-succinyl-5-enolpyruvyl-6-hydroxy-3-cyclohexene-1-carboxylate synthase (bm00780), EC 2.2.1.9
   H+ + 2-Oxoglutarate + Isochorismate → CO2 + 2-Succinyl-5-enolpyruvyl-6-hydroxy-3-cyclohexene-1-carboxylate  (cytoplasm)
   Genes: COBRAProtein644 [BMD_4877]

777. 2-succinyl-6-hydroxy-2,4-cyclohexadiene-1-carboxylate synthase (bm00781), EC 4.2.99.20
   2-Succinyl-5-enolpyruvyl-6-hydroxy-3-cyclohexene-1-carboxylate → Pyruvate + (1R,6R)-6-Hydroxy-2-succinylcyclohexa-2,4-diene-1-carboxylate  (cytoplasm)
   Genes: COBRAProtein645 [BMD_4876]

778. O-succinylbenzoate synthase (bm00782), EC 4.2.1.113
   (1R,6R)-6-Hydroxy-2-succinylcyclohexa-2,4-diene-1-carboxylate → H2O + 2-Succinylbenzoate  (cytoplasm)
   Genes: COBRAProtein647 [BMD_4873] or COBRAProtein646 [BMD_1072]

779. O-succinylbenzoic acid-CoA ligase (bm00783), EC 6.2.1.26
   ATP + CoA + 2-Succinylbenzoate → AMP + Diphosphate + 2-Succinylbenzoyl-CoA  (cytoplasm)
   Genes: COBRAProtein648 [BMD_4874]

780. naphthoate synthase (bm00784), EC 4.1.3.36
   H+ + 2-Succinylbenzoyl-CoA ⇌ H2O + 1,4-Dihydroxy-2-naphthoyl-CoA  (cytoplasm)
   Genes: COBRAProtein649 [BMD_4875]

781. 1,4-dihydroxy-2-naphthoyl-CoA hydrolase (bm00785), EC 3.1.2.28
   H2O + 1,4-Dihydroxy-2-naphthoyl-CoA → H+ + CoA + 1,4-Dihydroxy-2-naphthoate  (cytoplasm)

782. 1,4-dihydroxy-2-naphthoate octaprenyltransferase (bm00788), EC 2.5.1.0
   1,4-Dihydroxy-2-naphthoate + Phytyldiphosphate → H+ + Diphosphate + CO2 + 2-Phytyl-1,4-naphthoquinone  (cytoplasm)
   Genes: COBRAProtein650 [BMD_2219]
   Evidence: PMID 9660189, 12195810

783. 2-oxoglutarate dehydrogenase (bm01688)
   NAD+ + 2-Oxoglutarate + CoA → NADH + CO2 + Succinyl-CoA  (cytoplasm)
   Genes: (COBRAProtein43 [BMD_2386] or COBRAProtein44 [BMD_4351]) and COBRAProtein273 [BMD_2925] and COBRAProtein272 [BMD_2926]

784. thiosulfate sulfurtransferase (bm01226), EC 2.8.1.1
   Thiosulfate + Cyanideion → Sulfite + Thiocyanate  (cytoplasm)
   Genes: COBRAProtein68 [BMD_1928]

785. phosphatidylserine syntase (n-C18:0) (bm00625), EC 2.7.8.8
   L-Serine + CDP-1,2-dioctadecanoylglycerol → H+ + CMP + phosphatidylserine dioctadecanoyl  (cytoplasm)
   Genes: COBRAProtein495 [BMD_2572] and COBRAProtein496 [BMD_4575]

786. phosphatidylserine syntase (n-C14:0) (bm00622), EC 2.7.8.8
   2 H+ + phosphatidylserine dioctadecanoyl ⇌ CO2 + phosphatidylethanolamine dioctadecanoyl  (cytoplasm)
   Genes: COBRAProtein495 [BMD_2572] and COBRAProtein496 [BMD_4575]

787. Palmitoyl-CoA:oxygen 2-oxidoreductase (bm00474), EC 1.3.8.7
   FAD + palmitoyl-CoA(n-C16:0CoA) → FADH2 + trans-Hexadec-2-enoyl-CoA  (cytoplasm)
   Genes: COBRAProtein109 [BMD_2315]

788. enoyl-CoA hydratase (bm00475), EC 4.2.1.17
   H2O + trans-Hexadec-2-enoyl-CoA ⇌ (S)-3-Hydroxyhexadecanoyl-CoA  (cytoplasm)
   Genes: COBRAProtein110 [BMD_4718]

789. 3-hydroxyacyl-CoA dehydrogenase (bm00476), EC 1.1.1.35
   NAD+ + (S)-3-Hydroxyhexadecanoyl-CoA ⇌ NADH + H+ + 3-Oxopalmitoyl-CoA  (cytoplasm)
   Genes: COBRAProtein111 [BMD_4992]
   Evidence: PMID 126154, 6768707

790. palmitoyl-CoA:electron-transfer flavoprotein 2,3-oxidoreductase (bm01514), EC 1.3.8.7
   NADH + H+ + trans-Hexadec-2-enoyl-CoA → NAD+ + palmitoyl-CoA(n-C16:0CoA)  (cytoplasm)
   Genes: COBRAProtein109 [BMD_2315]

791. palmitoyl-glycerol-3-phosphate O-acyltransferase (bm00510), EC 2.3.1.15
   sn-Glycerol3-phosphate + palmitoyl-CoA(n-C16:0CoA) → CoA + 1-hexadecanoyl-sn-glycerol 3-phosphate  (cytoplasm)
   Genes: COBRAProtein490 [BMD_2823] or COBRAProtein489 [BMD_2536] or COBRAProtein491 [BMD_4210]

792. palmitoyl-1-acylglycerol-3-phosphate O-acyltransferase (bm00519), EC 2.3.1.51
   palmitoyl-CoA(n-C16:0CoA) + 1-hexadecanoyl-sn-glycerol 3-phosphate → CoA + 1,2-dihexadecanoyl-sn-glycerol 3-phosphate  (cytoplasm)
   Genes: COBRAProtein493 [BMD_4331] or COBRAProtein492 [BMD_2504]

793. diacylglycerol kinase (n-C18:0) (bm00606), EC 2.7.1.107
   ATP + 1,2-Diacyl-sn-glycerol dihexadecanoyl ⇌ ADP + 1,2-dihexadecanoyl-sn-glycerol 3-phosphate  (cytoplasm)
   Genes: COBRAProtein501 [BMD_0295]

794. isohexadecanoyl-glycerol-3-phosphate O-acyltransferase (bm00518), EC 2.3.1.15
   sn-Glycerol3-phosphate + fa6coa → CoA + 1-isohexadecanoyl-sn-glycerol 3-phosphate  (cytoplasm)
   Genes: COBRAProtein490 [BMD_2823] or COBRAProtein489 [BMD_2536] or COBRAProtein491 [BMD_4210]

795. isohexadecanoyl-1-acylglycerol-3-phosphate O-acyltransferase (bm00527), EC 2.3.1.51
   fa6coa + 1-isohexadecanoyl-sn-glycerol 3-phosphate → CoA + 1,2-diisohexadecanoyl-sn-glycerol 3-phosphate  (cytoplasm)
   Genes: COBRAProtein493 [BMD_4331] or COBRAProtein492 [BMD_2504]

796. isohexadecanoyl-Diacylglycerol kinase (bm00566), EC 2.7.1.107
   ATP + 1,2-Diisohexadecanoyl-sn-glycerol ⇌ ADP + 1,2-diisohexadecanoyl-sn-glycerol 3-phosphate  (cytoplasm)
   Genes: COBRAProtein501 [BMD_0295]

797. isotetradecanoyl-glycerol-3-phosphate O-acyltransferase (bm00515), EC 2.3.1.15
   sn-Glycerol3-phosphate + fa1coa → CoA + 1-isotetradecanoyl-sn-glycerol 3-phosphate  (cytoplasm)
   Genes: COBRAProtein490 [BMD_2823] or COBRAProtein489 [BMD_2536] or COBRAProtein491 [BMD_4210]

798. isotetradecanoyl-1-acylglycerol-3-phosphate O-acyltransferase (bm00524), EC 2.3.1.51
   fa1coa + 1-isotetradecanoyl-sn-glycerol 3-phosphate → CoA + 1,2-diisotetradecanoyl-sn-glycerol 3-phosphate  (cytoplasm)
   Genes: COBRAProtein493 [BMD_4331] or COBRAProtein492 [BMD_2504]

799. isotetradecanoyl-Diacylglycerol kinase (bm00563), EC 2.7.1.107
   ATP + 1,2-Diisotetradecanoyl-sn-glycerol ⇌ ADP + 1,2-diisotetradecanoyl-sn-glycerol 3-phosphate  (cytoplasm)
   Genes: COBRAProtein501 [BMD_0295]

800. isoheptadecanoyl-glycerol-3-phosphate O-acyltransferase (bm00513), EC 2.3.1.15
   sn-Glycerol3-phosphate + fa11coa → CoA + 1-isoheptadecanoyl-sn-glycerol 3-phosphate  (cytoplasm)
   Genes: COBRAProtein490 [BMD_2823] or COBRAProtein489 [BMD_2536] or COBRAProtein491 [BMD_4210]

801. isoheptadecanoyl-1-acylglycerol-3-phosphate O-acyltransferase (bm00522), EC 2.3.1.51
   fa11coa + 1-isoheptadecanoyl-sn-glycerol 3-phosphate → CoA + 1,2-diisoheptadecanoyl-sn-glycerol 3-phosphate  (cytoplasm)
   Genes: COBRAProtein493 [BMD_4331] or COBRAProtein492 [BMD_2504]

802. isoheptadecanoyl-Diacylglycerol kinase (bm00561), EC 2.7.1.107
   ATP + 1,2-Diisoheptadecanoyl-sn-glycerol ⇌ ADP + 1,2-diisoheptadecanoyl-sn-glycerol 3-phosphate  (cytoplasm)
   Genes: COBRAProtein501 [BMD_0295]

803. isopentadecanoyl-glycerol-3-phosphate O-acyltransferase (bm00516), EC 2.3.1.15
   sn-Glycerol3-phosphate + fa3coa → CoA + 1-isopentadecanoyl-sn-glycerol 3-phosphate  (cytoplasm)
   Genes: COBRAProtein490 [BMD_2823] or COBRAProtein489 [BMD_2536] or COBRAProtein491 [BMD_4210]

804. isopentadecanoyl-1-acylglycerol-3-phosphate O-acyltransferase (bm00525), EC 2.3.1.51
   fa3coa + 1-isopentadecanoyl-sn-glycerol 3-phosphate → CoA + 1,2-diisopentadecanoyl-sn-glycerol 3-phosphate  (cytoplasm)
   Genes: COBRAProtein493 [BMD_4331] or COBRAProtein492 [BMD_2504]

805. isopentadecanoyl-Diacylglycerol kinase (bm00564), EC 2.7.1.107
   ATP + 1,2-Diisopentadecanoyl-sn-glycerol ⇌ ADP + 1,2-diisopentadecanoyl-sn-glycerol 3-phosphate  (cytoplasm)
   Genes: COBRAProtein501 [BMD_0295]

806. anteisoheptadecanoyl-glycerol-3-phosphate O-acyltransferase (bm00514), EC 2.3.1.15
   sn-Glycerol3-phosphate + fa12coa → CoA + 1-anteisoheptadecanoyl-sn-glycerol 3-phosphate  (cytoplasm)
   Genes: COBRAProtein490 [BMD_2823] or COBRAProtein489 [BMD_2536] or COBRAProtein491 [BMD_4210]

807. anteisoheptadecanoyl-1-acylglycerol-3-phosphate O-acyltransferase (bm00523), EC 2.3.1.51
   fa12coa + 1-anteisoheptadecanoyl-sn-glycerol 3-phosphate → CoA + 1,2-dianteisoheptadecanoyl-sn-glycerol 3-phosphate  (cytoplasm)
   Genes: COBRAProtein493 [BMD_4331] or COBRAProtein492 [BMD_2504]

808. anteisoheptadecanoyl-Diacylglycerol kinase (bm00562), EC 2.7.1.107
   ATP + 1,2-Dianteisoheptadecanoyl-sn-glycerol ⇌ ADP + 1,2-dianteisoheptadecanoyl-sn-glycerol 3-phosphate  (cytoplasm)
   Genes: COBRAProtein501 [BMD_0295]

809. anteisopentadecanoyl-glycerol-3-phosphate O-acyltransferase (bm00517), EC 2.3.1.15
   sn-Glycerol3-phosphate + fa4coa → CoA + 1-anteisopentadecanoyl-sn-glycerol 3-phosphate  (cytoplasm)
   Genes: COBRAProtein490 [BMD_2823] or COBRAProtein489 [BMD_2536] or COBRAProtein491 [BMD_4210]

810. anteisopentadecanoyl-1-acylglycerol-3-phosphate O-acyltransferase (bm00526), EC 2.3.1.51
   fa4coa + 1-anteisopentadecanoyl-sn-glycerol 3-phosphate → CoA + 1,2-dianteisopentadecanoyl-sn-glycerol 3-phosphate  (cytoplasm)
   Genes: COBRAProtein493 [BMD_4331] or COBRAProtein492 [BMD_2504]

811. anteisopentadecanoyl-Diacylglycerol kinase (bm00565), EC 2.7.1.107
   ATP + 1,2-Dianteisopentadecanoyl-sn-glycerol ⇌ ADP + 1,2-dianteisopentadecanoyl-sn-glycerol 3-phosphate  (cytoplasm)
   Genes: COBRAProtein501 [BMD_0295]

812. 4-methyl-trans-pent-2-enoyl-ACP:NADP+ oxidoreductase (A-specific) (bm01460), EC 1.1.1.0
   H+ + NADPH + 4-methyl-3-oxo-pentanoyl-ACP ⇌ NADP+ + 4-methyl-3-hydroxy-pentanoyl-ACP  (cytoplasm)
   Genes: COBRAProtein1086 [BMD_4207]

813. 4-methyl-pentanoyl-ACP:malonyl-[acyl-carrier-protein] C-acyltransferase (decarboxylating) (bm01461), EC 4.2.1.0
   4-methyl-3-hydroxy-pentanoyl-ACP ⇌ H2O + 4-methyl-trans-pent-2-enoyl-ACP  (cytoplasm)
   Genes: COBRAProtein1087 [BMD_2007]

814. 8-methyl-trans-non-2-enoyl-ACP:NAD+ oxidoreductase (A-specific) (bm01495), EC 1.3.1.0
   NADH + H+ + 4-methyl-trans-pent-2-enoyl-ACP → NAD+ + 4-methyl-pentanoyl-ACP  (cytoplasm)
   Genes: COBRAProtein1089 [BMD_2348]

815. 6-methyl-3-hydroxy-heptanoyl-ACP hydro-lyase (bm01463), EC 2.3.1.179
   H+ + Malonyl-[ACP] + 4-methyl-pentanoyl-ACP → CO2 + Acyl-carrierprotein + 6-methyl-3-oxo-heptanoyl-ACP  (cytoplasm)
   Genes: COBRAProtein565 [BMD_0697]

816. 6-methyl-trans-hept-2-enoyl-ACP:NADP+ oxidoreductase (A-specific) (bm01464), EC 1.1.1.0
   H+ + NADPH + 6-methyl-3-oxo-heptanoyl-ACP ⇌ NADP+ + 6-methyl-3-hydroxy-heptanoyl-ACP  (cytoplasm)
   Genes: COBRAProtein1086 [BMD_4207]

817. 6-methyl-heptanoyl-ACP:malonyl-[acyl-carrier-protein] C-acyltransferase (decarboxylating) (bm01465), EC 4.2.1.0
   6-methyl-3-hydroxy-heptanoyl-ACP ⇌ H2O + 6-methyl-trans-hept-2-enoyl-ACP  (cytoplasm)
   Genes: COBRAProtein1087 [BMD_2007]

818. 12-methyl-trans-tridec-2-enoyl-ACP:NAD+ oxidoreductase (A-specific) (bm01496), EC 1.3.1.0
   NADH + H+ + 6-methyl-trans-hept-2-enoyl-ACP → NAD+ + 6-methyl-heptanoyl-ACP  (cytoplasm)
   Genes: COBRAProtein1089 [BMD_2348]

819. 8-methyl-3-hydroxy-nonanoyl-ACP hydro-lyase (bm01467), EC 2.3.1.179
   H+ + Malonyl-[ACP] + 6-methyl-heptanoyl-ACP → CO2 + Acyl-carrierprotein + 8-methyl-3-oxo-nonanoyl-ACP  (cytoplasm)
   Genes: COBRAProtein565 [BMD_0697]

820. 8-methyl-trans-non-2-enoyl-ACP:NADP+ oxidoreductase (A-specific) (bm01468), EC 1.1.1.0
   H+ + NADPH + 8-methyl-3-oxo-nonanoyl-ACP ⇌ NADP+ + 8-methyl-3-hydroxy-nonanoyl-ACP  (cytoplasm)
   Genes: COBRAProtein1086 [BMD_4207]

821. 8-methyl-nonanoyl-ACP:malonyl-[acyl-carrier-protein] C-acyltransferase (decarboxylating) (bm01469), EC 4.2.1.0
   8-methyl-3-hydroxy-nonanoyl-ACP ⇌ H2O + 8-methyl-trans-non-2-enoyl-ACP  (cytoplasm)
   Genes: COBRAProtein1087 [BMD_2007]

822. 14-methyl-trans-pentadec-2-enoyl-ACP:NAD+ oxidoreductase (A-specific) (bm01497), EC 1.3.1.0
   NADH + H+ + 8-methyl-trans-non-2-enoyl-ACP → NAD+ + 8-methyl-nonanoyl-ACP  (cytoplasm)
   Genes: COBRAProtein1089 [BMD_2348]

823. 10-methyl-3-hydroxy-undecanoyl-ACP hydro-lyase (bm01471), EC 2.3.1.179
   H+ + Malonyl-[ACP] + 8-methyl-nonanoyl-ACP → CO2 + Acyl-carrierprotein + 10-methyl-3-oxo-undecanoyl-ACP  (cytoplasm)
   Genes: COBRAProtein565 [BMD_0697]

824. 10-methyl-trans-undec-2-enoyl-ACP:NADP+ oxidoreductase (A-specific) (bm01472), EC 1.1.1.0
   H+ + NADPH + 10-methyl-3-oxo-undecanoyl-ACP ⇌ NADP+ + 10-methyl-3-hydroxy-undecanoyl-ACP  (cytoplasm)
   Genes: COBRAProtein1086 [BMD_4207]

825. 10-methyl-undecanoyl-ACP:malonyl-[acyl-carrier-protein] C-acyltransferase (decarboxylating) (bm01473), EC 4.2.1.0
   10-methyl-3-hydroxy-undecanoyl-ACP ⇌ H2O + 10-methyl-trans-undec-2-enoyl-ACP  (cytoplasm)
   Genes: COBRAProtein1087 [BMD_2007]

826. 10-methyl-trans-undec-2-enoyl-ACP:NADP+ oxidoreductase (A-specific) (bm01560), EC 1.3.1.0
   NADH + H+ + 10-methyl-trans-undec-2-enoyl-ACP → NAD+ + 10-methyl-undecanoyl-ACP  (cytoplasm)
   Genes: COBRAProtein1088 [BMD_0404]

827. 12-methyl-3-hydroxy-tridecanoyl-ACP hydro-lyase (bm01475), EC 2.3.1.179
   H+ + Malonyl-[ACP] + 10-methyl-undecanoyl-ACP → CO2 + Acyl-carrierprotein + 12-methyl-3-oxo-tridecanoyl-ACP  (cytoplasm)
   Genes: COBRAProtein565 [BMD_0697]

828. 12-methyl-trans-tridec-2-enoyl-ACP:NADP+ oxidoreductase (A-specific) (bm01476), EC 1.1.1.0
   H+ + NADPH + 12-methyl-3-oxo-tridecanoyl-ACP ⇌ NADP+ + 12-methyl-3-hydroxy-tridecanoyl-ACP  (cytoplasm)
   Genes: COBRAProtein1086 [BMD_4207]

829. 12-methyl-tridecanoyl-ACP:malonyl-[acyl-carrier-protein] C-acyltransferase (decarboxylating) (bm01477), EC 4.2.1.0
   12-methyl-3-hydroxy-tridecanoyl-ACP ⇌ H2O + 12-methyl-trans-tridec-2-enoyl-ACP  (cytoplasm)
   Genes: COBRAProtein1087 [BMD_2007]

830. 12-methyl-tetra-decanoyl-ACP:[acyl-carrier-protein] transferase (bm01498), EC 1.3.1.0
   NADH + H+ + 12-methyl-trans-tridec-2-enoyl-ACP → NAD+ + 12-methyl-tridecanoyl-ACP  (cytoplasm)
   Genes: COBRAProtein1089 [BMD_2348]

831. 14-methyl-3-hydroxy-pentadecanoyl-ACP hydro-lyase (bm01479), EC 2.3.1.179
   H+ + Malonyl-[ACP] + 12-methyl-tridecanoyl-ACP → CO2 + Acyl-carrierprotein + 14-methyl-3-oxo-pentadecanoyl-ACP  (cytoplasm)
   Genes: COBRAProtein565 [BMD_0697]

832. 14-methyl-trans-pentadec-2-enoyl-ACP:NADP+ oxidoreductase (A-specific) (bm01480), EC 1.1.1.0
   H+ + NADPH + 14-methyl-3-oxo-pentadecanoyl-ACP ⇌ NADP+ + 14-methyl-3-hydroxy-pentadecanoyl-ACP  (cytoplasm)
   Genes: COBRAProtein1086 [BMD_4207]

833. 4-methyl-trans-hex-2-enoyl-ACP:NAD+ oxidoreductase (A-specific) (bm01481), EC 4.2.1.0
   14-methyl-3-hydroxy-pentadecanoyl-ACP ⇌ H2O + 14-methyl-trans-pentadec-2-enoyl-ACP  (cytoplasm)
   Genes: COBRAProtein1087 [BMD_2007]

834. 14-methyl-hexa-decanoyl-ACP:[acyl-carrier-protein] transferase (bm01499), EC 1.3.1.0
   NADH + H+ + 14-methyl-trans-pentadec-2-enoyl-ACP → NAD+ + 14-methyl-pentadecanoyl-ACP  (cytoplasm)
   Genes: COBRAProtein1089 [BMD_2348]

835. 5-methyl-trans-hex-2-enoyl-ACP:NADP+ oxidoreductase (A-specific) (bm01435), EC 1.1.1.0
   H+ + NADPH + 5-methyl-3-oxo-hexanoyl-ACP ⇌ NADP+ + 5-methyl-3-hydroxy-hexanoyl-ACP  (cytoplasm)
   Genes: COBRAProtein1086 [BMD_4207]

836. 5-methyl-hexanoyl-ACP:malonyl-[acyl-carrier-protein] C-acyltransferase (decarboxylating) (bm01436), EC 4.2.1.0
   5-methyl-3-hydroxy-hexanoyl-ACP ⇌ H2O + 5-methyl-trans-hex-2-enoyl-ACP  (cytoplasm)
   Genes: COBRAProtein1087 [BMD_2007]

837. 9-methyl-trans-dec-2-enoyl-ACP:NAD+ oxidoreductase (A-specific) (bm01489), EC 1.3.1.0
   NADH + H+ + 5-methyl-trans-hex-2-enoyl-ACP → NAD+ + 5-methyl-hexanoyl-ACP  (cytoplasm)
   Genes: COBRAProtein1089 [BMD_2348]

838. 7-methyl-3-hydroxy-octanoyl-ACP hydro-lyase (bm01438), EC 2.3.1.179
   H+ + Malonyl-[ACP] + 5-methyl-hexanoyl-ACP → CO2 + Acyl-carrierprotein + 7-methyl-3-oxo-octanoyl-ACP  (cytoplasm)
   Genes: COBRAProtein565 [BMD_0697]

839. 7-methyl-trans-oct-2-enoyl-ACP:NADP+ oxidoreductase (A-specific) (bm01439), EC 1.1.1.0
   H+ + NADPH + 7-methyl-3-oxo-octanoyl-ACP ⇌ NADP+ + 7-methyl-3-hydroxy-octanoyl-ACP  (cytoplasm)
   Genes: COBRAProtein1086 [BMD_4207]

840. 7-methyl-octanoyl-ACP:malonyl-[acyl-carrier-protein] C-acyltransferase (decarboxylating) (bm01440), EC 4.2.1.0
   7-methyl-3-hydroxy-octanoyl-ACP ⇌ H2O + 7-methyl-trans-oct-2-enoyl-ACP  (cytoplasm)
   Genes: COBRAProtein1087 [BMD_2007]

841. 11-methyl-trans-dodec-2-enoyl-ACP:NAD+ oxidoreductase (A-specific) (bm01490), EC 1.3.1.0
   NADH + H+ + 7-methyl-trans-oct-2-enoyl-ACP → NAD+ + 7-methyl-octanoyl-ACP  (cytoplasm)
   Genes: COBRAProtein1089 [BMD_2348]

842. 9-methyl-3-hydroxy-decanoyl-ACP hydro-lyase (bm01442), EC 2.3.1.179
   H+ + Malonyl-[ACP] + 7-methyl-octanoyl-ACP → CO2 + Acyl-carrierprotein + 9-methyl-3-oxo-decanoyl-ACP  (cytoplasm)
   Genes: COBRAProtein565 [BMD_0697]

843. 9-methyl-trans-dec-2-enoyl-ACP:NADP+ oxidoreductase (A-specific) (bm01443), EC 1.1.1.0
   H+ + NADPH + 9-methyl-3-oxo-decanoyl-ACP ⇌ NADP+ + 9-methyl-3-hydroxy-decanoyl-ACP  (cytoplasm)
   Genes: COBRAProtein1086 [BMD_4207]

844. 9-methyl-decanoyl-ACP:malonyl-[acyl-carrier-protein] C-acyltransferase (decarboxylating) (bm01444), EC 4.2.1.0
   9-methyl-3-hydroxy-decanoyl-ACP ⇌ H2O + 9-methyl-trans-dec-2-enoyl-ACP  (cytoplasm)
   Genes: COBRAProtein1087 [BMD_2007]

845. 13-methyl-trans-tetra-dec-2-enoyl-ACP:NAD+ oxidoreductase (A-specific) (bm01491), EC 1.3.1.0
   NADH + H+ + 9-methyl-trans-dec-2-enoyl-ACP → NAD+ + 9-methyl-decanoyl-ACP  (cytoplasm)
   Genes: COBRAProtein1089 [BMD_2348]

846. 11-methyl-3-hydroxy-dodecanoyl-ACP hydro-lyase (bm01446), EC 2.3.1.179
   H+ + Malonyl-[ACP] + 9-methyl-decanoyl-ACP → CO2 + Acyl-carrierprotein + 11-methyl-3-oxo-dodecanoyl-ACP  (cytoplasm)
   Genes: COBRAProtein565 [BMD_0697]

847. 11-methyl-trans-dodec-2-enoyl-ACP:NADP+ oxidoreductase (A-specific) (bm01447), EC 1.1.1.0
   H+ + NADPH + 11-methyl-3-oxo-dodecanoyl-ACP ⇌ NADP+ + 11-methyl-3-hydroxy-dodecanoyl-ACP  (cytoplasm)
   Genes: COBRAProtein1086 [BMD_4207]

848. 11-methyl-dodecanoyl-ACP:malonyl-[acyl-carrier-protein] C-acyltransferase (decarboxylating) (bm01448), EC 4.2.1.0
   11-methyl-3-hydroxy-dodecanoyl-ACP ⇌ H2O + 11-methyl-trans-dodec-2-enoyl-ACP  (cytoplasm)
   Genes: COBRAProtein1087 [BMD_2007]

849. 15-methyl-trans-hexa-dec-2-enoyl-ACP:NAD+ oxidoreductase (A-specific) (bm01492), EC 1.3.1.0
   NADH + H+ + 11-methyl-trans-dodec-2-enoyl-ACP → NAD+ + 11-methyl-dodecanoyl-ACP  (cytoplasm)
   Genes: COBRAProtein1089 [BMD_2348]

850. 13-methyl-3-hydroxy-tetra-decanoyl-ACP hydro-lyase (bm01450), EC 2.3.1.179
   H+ + Malonyl-[ACP] + 11-methyl-dodecanoyl-ACP → CO2 + Acyl-carrierprotein + 13-methyl-3-oxo-tetra-decanoyl-ACP  (cytoplasm)
   Genes: COBRAProtein565 [BMD_0697]

851. 13-methyl-trans-tetra-dec-2-enoyl-ACP:NADP+ oxidoreductase (A-specific) (bm01451), EC 1.1.1.0
   H+ + NADPH + 13-methyl-3-oxo-tetra-decanoyl-ACP ⇌ NADP+ + 13-methyl-3-hydroxy-tetra-decanoyl-ACP  (cytoplasm)
   Genes: COBRAProtein1086 [BMD_4207]

852. 13-methyl-tetra-decanoyl-ACP:malonyl-[acyl-carrier-protein] C-acyltransferase (decarboxylating) (bm01452), EC 4.2.1.0
   13-methyl-3-hydroxy-tetra-decanoyl-ACP ⇌ H2O + 13-methyl-trans-tetra-dec-2-enoyl-ACP  (cytoplasm)
   Genes: COBRAProtein1087 [BMD_2007]

853. 4-methyl-trans-pent-2-enoyl-ACP:NAD+ oxidoreductase (A-specific) (bm01493), EC 1.3.1.0
   NADH + H+ + 13-methyl-trans-tetra-dec-2-enoyl-ACP → NAD+ + 13-methyl-tetra-decanoyl-ACP  (cytoplasm)
   Genes: COBRAProtein1089 [BMD_2348]